Pyrimidine metabolism in Chlamydia trachomatis (strain D/UW-3/Cx)
Subsystem of Path2Models BMID000000140758, a genome-scale metabolic model of Chlamydia trachomatis (strain D/UW-3/Cx). It holds 45 reactions and 36 genes.
The model assigns no subsystems; reactions are grouped by the KEGG pathway of their KEGG reaction, so a group may be only a fragment of its pathway. Arrows are two-way because the pipeline did not curate directions.

1. ATP:UMP phosphotransferase (MNXR56029_i), EC 2.7.4.14, 2.7.4.22, 2.7.4.25, 2.7.4.4
   UDP + ADP <-> ATP + UMP(2-)  (intracellular)
   Genes: CT678 or CT452 or MetaCyc_GJU4_479_MONOMER or MetaCyc_GJU4_717_MONOMER

2. Uridine 5'-monophosphate phosphohydrolase (MNXR3875_i), EC 3.1.3.1, 3.1.3.2, 3.1.3.25, 3.1.3.31, 3.1.3.5, 3.1.4.16
   H2O + UMP(2-) <-> uridine + phosphate  (intracellular)
   Genes: CT218

3. GTP:uridine 5'-phosphotransferase (MNXR56043_i), EC 2.7.1.48
   H(+) + uridine + GTP <-> H(+) + GDP(2-) + UMP(2-)  (intracellular)

4. GTP:cytidine 5'-phosphotransferase (MNXR55181_i), EC 2.7.1.-, 2.7.1.48
   H(+) + cytidine + GTP <-> H(+) + GDP(2-) + CMP  (intracellular)

5. Uridine triphosphate pyrophosphohydrolase (MNXR3903_i), EC 3.1.3.31, 3.1.4.1, 3.6.1.19, 3.6.1.23, 3.6.1.8, 3.6.1.9
   H(+) + diphosphate(3-) + UMP(2-) <-> UTP (3-) + H2O  (intracellular)
   Genes: CT606

6. UTP:RNA uridylyltransferase (MNXR59158_i), EC 2.7.7.48, 2.7.7.52, 2.7.7.6
   diphosphate(3-) + A 3'-phosphopolynucleotide <-> UTP (3-) + A 3'-phosphopolynucleotide  (intracellular)
   Genes: CT314 or CT315 or CT507

7. polyribonucleotide:phosphate uridylyltransferase (MNXR59153_i), EC 2.7.7.8
   UDP + A 3'-phosphopolynucleotide <-> A 3'-phosphopolynucleotide + phosphate  (intracellular)
   Genes: CT842

8. CTP:RNA cytidylyltransferase (DNA-directed) (MNXR59157_i), EC 2.7.7.48, 2.7.7.6
   A 3'-phosphopolynucleotide + CTP(3-) <-> diphosphate(3-) + A 3'-phosphopolynucleotide  (intracellular)
   Genes: CT314 or CT315 or CT507

9. polyribonucleotide:phosphate cytidylyltransferase (MNXR59155_i), EC 2.7.7.8
   CDP + A 3'-phosphopolynucleotide <-> A 3'-phosphopolynucleotide + phosphate  (intracellular)
   Genes: CT842

10. Deoxycytidine triphosphate:DNA deoxynucleotidyltransferase (DNA-directed) (MNXR14584_i), EC 2.7.7.7
   diphosphate(3-) + DNA <-> dCTP(3-) + DNA  (intracellular)
   Genes: CT047 or CT075 or CT187 or CT261 or CT334 or CT493 or CT536 or CT545

11. ATP:dCDP phosphotransferase (MNXR55764_i), EC 2.7.4.6
   H(+) + ATP + dCDP <-> dCTP(3-) + ADP  (intracellular)
   Genes: CT500 or MetaCyc_GJU4_531_MONOMER

12. dCTP aminohydrolase (MNXR1475_i), EC 3.5.4.13, 3.5.4.14
   H(+) + H2O + dCTP(3-) <-> NH4(+) + dUTP(3-)  (intracellular)
   Genes: CT039 or MetaCyc_GJU4_41_MONOMER

13. dUTP nucleotidohydrolase (MNXR1816_i), EC 3.6.1.19, 3.6.1.23
   H2O + dUTP(3-) <-> H(+) + diphosphate(3-) + dUMP  (intracellular)
   Genes: CT292 or CT606 or MetaCyc_GJU4_306_MONOMER

14. ATP:dUMP phosphotransferase (MNXR56041_i), EC 2.7.4.14, 2.7.4.22, 2.7.4.25, 2.7.4.4, 2.7.4.9, 2.7.4.-
   dUDP + ADP <-> dUMP + ATP  (intracellular)
   Genes: CT188

15. 5,10-Methylenetetrahydrofolate:dUMP C-methyltransferase (MNXR5095_i), EC 2.1.1.45
   (6R)-5,10-methylenetetrahydrofolate + dUMP <-> dTMP + dihydrofolate(2-)  (intracellular)
   Genes: MetaCyc_GJU4_645_MONOMER

16. ATP:dTMP phosphotransferase (MNXR55303_i), EC 2.7.4.12, 2.7.4.9
   dTDP + ADP <-> dTMP + ATP  (intracellular)
   Genes: CT188 or MetaCyc_GJU4_197_MONOMER

17. Thymidylate 5'-phosphohydrolase (MNXR3878_i), EC 3.1.3.35, 3.1.3.5
   H2O + dTMP <-> thymidine + phosphate  (intracellular)
   Genes: CT218

18. ATP:thymidine 5'-phosphotransferase (MNXR5091_i), EC 2.7.1.21
   H(+) + dTMP + ADP <-> ATP + thymidine  (intracellular)

19. thymidine:phosphate deoxy-alpha-D-ribosyltransferase (MNXR5093_i), EC 2.4.2.2, 2.4.2.4
   thymidine + phosphate <-> thymine + 2-deoxy-alpha-D-ribose 1-phosphate(2-)  (intracellular)

20. deoxythymidine triphosphate:DNA deoxynucleotidyltransferase (DNA-directed) (MNXR14585_i), EC 2.7.7.7
   diphosphate(3-) + DNA <-> dTTP(3-) + DNA  (intracellular)
   Genes: CT047 or CT075 or CT187 or CT261 or CT334 or CT493 or CT536 or CT545

21. ATP:dTDP phosphotransferase (MNXR55761_i), EC 2.7.4.6
   H(+) + dTDP + ATP <-> dTTP(3-) + ADP  (intracellular)
   Genes: CT500 or MetaCyc_GJU4_531_MONOMER

22. UMP:diphosphate phospho-alpha-D-ribosyltransferase (MNXR56037_i), EC 2.4.2.9
   uracil + 5-phosphoribosyl diphosphate <-> diphosphate(3-) + UMP(2-)  (intracellular)

23. ATP:uridine 5'-phosphotransferase (MNXR5306_i), EC 2.7.1.48
   H(+) + ADP + UMP(2-) <-> uridine + ATP  (intracellular)

24. Uridine:phosphate alpha-D-ribosyltransferase (MNXR4548_i), EC 2.4.2.2, 2.4.2.3
   uridine + phosphate <-> uracil + alpha-D-ribose 1-phosphate(2-)  (intracellular)

25. Cytosine aminohydrolase (MNXR1306_i), EC 3.5.4.1
   H(+) + H2O + cytosine <-> NH4(+) + uracil  (intracellular)
   Genes: MetaCyc_GJU4_899_MONOMER

26. CTP aminohydrolase (MNXR1476_i), EC 3.5.4.13
   H(+) + H2O + CTP(3-) <-> UTP (3-) + NH4(+)  (intracellular)
   Genes: CT039

27. UTP:ammonia ligase (ADP-forming) (MNXR1317_i), EC 6.3.4.2
   2 H(+) + CTP(3-) + ADP + phosphate <-> UTP (3-) + NH4(+) + ATP  (intracellular)
   Genes: CT183

28. Cytidine aminohydrolase (MNXR1374_i), EC 3.5.4.5
   H(+) + H2O + cytidine <-> NH4(+) + uridine  (intracellular)

29. ATP:UDP phosphotransferase (MNXR55759_i), EC 2.7.4.6
   H(+) + UDP + ATP <-> UTP (3-) + ADP  (intracellular)
   Genes: CT500 or MetaCyc_GJU4_531_MONOMER

30. UTP:L-glutamine amido-ligase (ADP-forming) (MNXR32700_i), EC 6.3.4.2
   2 H(+) + CTP(3-) + ADP + L-glutamate + phosphate <-> UTP (3-) + H2O + ATP + L-glutamine zwitterion  (intracellular)
   Genes: CT183 or MetaCyc_GJU4_192_MONOMER

31. UTP phosphohydrolase (MNXR55756_i), EC 3.1.3.31, 3.1.3.8, 3.6.1.15, 3.6.1.28, 3.6.1.3, 3.6.1.39, 3.6.1.5, 3.6.1.6, 3.6.1.9, 3.6.3.44, 3.6.4.1, 3.6.4.12, 3.6.4.13, 3.6.4.2, 3.6.4.8, 3.6.4.9
   H(+) + H(+) + UDP + phosphate <-> UTP (3-) + H2O  (intracellular)

32. UDP phosphohydrolase (MNXR55754_i), EC 3.1.3.31, 3.6.1.15, 3.6.1.22, 3.6.1.42, 3.6.1.5, 3.6.1.6, 3.6.1.9, 3.6.4.9
   UDP + H2O <-> H(+) + UMP(2-) + phosphate  (intracellular)

33. ATP:dUDP phosphotransferase (MNXR55763_i), EC 2.7.4.6
   H(+) + ATP + dUDP <-> dUTP(3-) + ADP  (intracellular)
   Genes: CT500 or MetaCyc_GJU4_531_MONOMER

34. Cytidine-5'-monophosphate phosphohydrolase (MNXR3877_i), EC 3.1.3.1, 3.1.3.2, 3.1.3.5
   H2O + CMP <-> cytidine + phosphate  (intracellular)
   Genes: CT218

35. ATP:cytidine 5'-phosphotransferase (MNXR1376_i), EC 2.7.1.-, 2.7.1.48, 2.7.1.76
   H(+) + CMP + ADP <-> ATP + cytidine  (intracellular)

36. 2'-Deoxyuridine 5'-diphosphate:oxidized-thioredoxin 2'-oxidoreductase (MNXR55892_i), EC 1.17.4.1
   thioredoxin + UDP <-> thioredoxin disulfide + H2O + dUDP  (intracellular)
   Genes: CT827 or CT828 or MetaCyc_GJU4_880_MONOMER or MetaCyc_GJU4_881_MONOMER

37. NADPH:oxidized-thioredoxin oxidoreductase (MNXR5117_i), EC 1.6.4.5, 1.8.1.9
   H(+) + thioredoxin disulfide + NADPH <-> thioredoxin + NADP(+)  (intracellular)
   Genes: CT099 or MetaCyc_GJU4_103_MONOMER

38. 2'-Deoxycytidine diphosphate:oxidized-thioredoxin 2'-oxidoreductase (MNXR55890_i), EC 1.17.4.1
   thioredoxin + CDP <-> thioredoxin disulfide + H2O + dCDP  (intracellular)
   Genes: CT827 or CT828 or MetaCyc_GJU4_880_MONOMER or MetaCyc_GJU4_881_MONOMER

39. ATP:dCMP phosphotransferase (MNXR55188_i), EC 2.7.4.14, 2.7.4.25, 2.7.4.-
   dCDP + ADP <-> dCMP(2-) + ATP  (intracellular)
   Genes: CT452 or MetaCyc_GJU4_479_MONOMER

40. 2'-Deoxycytidine 5'-monophosphate phosphohydrolase (MNXR3876_i), EC 3.1.3.-, 3.1.3.5
   H2O + dCMP(2-) <-> 2'-deoxycytidine + phosphate  (intracellular)
   Genes: CT218

41. dCDP nucleotidohydrolase (MNXR55753_i), EC 3.6.1.12, 3.6.1.15, 3.6.1.19, 3.6.1.6, 3.6.1.9
   H2O + dCDP <-> H(+) + dCMP(2-) + phosphate  (intracellular)
   Genes: CT452

42. ATP:CDP phosphotransferase (MNXR55760_i), EC 2.7.4.3, 2.7.4.6
   H(+) + CDP + ATP <-> CTP(3-) + ADP  (intracellular)
   Genes: CT500 or MetaCyc_GJU4_531_MONOMER

43. CTP phosphohydrolase (MNXR55788_i), EC 3.1.3.2, 3.1.3.8, 3.1.4.16, 3.1.4.37, 3.6.1.15, 3.6.1.28, 3.6.1.3, 3.6.1.5, 3.6.1.6, 3.6.1.9, 3.6.3.44, 3.6.4.1, 3.6.4.12, 3.6.4.13, 3.6.4.2, 3.6.4.8, 3.6.4.9
   H2O + CTP(3-) <-> H(+) + CDP + phosphate  (intracellular)

44. ATP:CMP phosphotransferase (MNXR55182_i), EC 2.7.4.14, 2.7.4.25, 2.7.4.3
   CDP + ADP <-> ATP + CMP  (intracellular)
   Genes: CT452 or MetaCyc_GJU4_479_MONOMER

45. CDP phosphohydrolase (MNXR59079_i), EC 3.1.3.2, 3.1.3.31, 3.1.4.16, 3.1.4.37, 3.6.1.15, 3.6.1.5, 3.6.1.6, 3.6.1.9, 3.6.4.9
   H2O + CDP <-> H(+) + CMP + phosphate  (intracellular)